Retinol metabolism in Monodelphis domestica
Subsystem of Path2Models BMID000000140292, a genome-scale metabolic model of Monodelphis domestica. It holds 23 reactions and 50 genes.
The model assigns no subsystems; reactions are grouped by the KEGG pathway of their KEGG reaction, so a group may be only a fragment of its pathway. Arrows are two-way because the pipeline did not curate directions.

1. beta-Carotene:oxygen 15,15'-oxidoreductase (bond-cleaving), EC 1.13.11.63, 1.14.99.36
   2 retinal ⇌ dioxygen + all-trans-beta-carotene  (intracellular)
   Genes: BCO1
   KEGG R00032

2. Retinal:oxygen oxidoreductase, EC 1.2.3.1, 1.2.3.11
   H2O + dioxygen + retinal ⇌ H(+) + hydrogen peroxide + retinoate  (intracellular)
   Genes: AOX2 or AOX1 or LOC107648868 or AOX4 or ALDH1A2 or ALDH1A1 or ALDH1A6
   KEGG R02125

3. retinal:NAD+ oxidoreductase, EC 1.2.1.36
   H2O + retinal + NAD(+) ⇌ 2 H(+) + NADH(2-) + retinoate  (intracellular)
   Genes: ALDH1A2 or ALDH1A1 or ALDH1A6 or AOX2 or AOX1 or LOC107648868 or AOX4
   KEGG R02123

4. retinol:NAD+ oxidoreductase, EC 1.1.1.1, 1.1.1.105
   H(+) + NADH(2-) + retinal ⇌ all-trans-retinol + NAD(+)  (intracellular)
   Genes: LOC100015779 or LOC100015820 or LOC100015858 or LOC100015889 or LOC100618327 or RDH16 or RDH8 or RDH10 or LOC100026196 or RDH11 or LOC100028379 or DHRS3 or DHRS9 or DHRS4 or SDR16C5 or TRAK2
   KEGG R02124

5. 11-cis-retinol:NAD+ oxidoreductase, EC 1.1.1.1, 1.1.1.105, 1.1.1.315
   H(+) + NADH(2-) + 11-cis-retinal ⇌ NAD(+) + 11-cis-retinol  (intracellular)
   Genes: RDH11
   KEGG R03048

6. 11-cis-retinol: NADP+ oxidoreductase, EC 1.1.1.-, 1.1.1.300
   H(+) + 11-cis-retinal + NADPH ⇌ NADP(+) + 11-cis-retinol  (intracellular)
   Genes: RDH11
   KEGG R08380

7. all-trans-retinyl ester acylhydrolase, 11-cis-retinol forming, EC 3.1.1.64
   retinyl ester + H2O ⇌ fatty acid anion + 11-cis-retinol  (intracellular)
   Genes: RPE65
   KEGG R08388

8. Palmitoyl-CoA:retinol O-acyltransferase, EC 2.3.1.76
   11-cis-retinol + palmitoyl-CoA ⇌ CoA + 11-cis-retinyl palmitate  (intracellular)
   Genes: AWAT2 or DGAT1
   KEGG R08381

9. phosphatidylcholine:retinol O-acyltransferase, EC 2.3.1.135
   11-cis-retinyl palmitate + 2-acylglycerophosphocholine ⇌ Palmitoylphosphatidylcholine + 11-cis-retinol  (intracellular)
   Genes: LRAT
   KEGG R08389

10. R08383, EC 1.1.1.-, 1.1.1.105, 1.1.1.300, 1.1.1.315
   H(+) + 9-cis-retinal + NADPH ⇌ 9-cis-retinol + NADP(+)  (intracellular)
   Genes: RDH11 or LOC100028379 or DHRS4
   KEGG R08383

11. R08392, EC 1.14.14.1
   H2O + NADP(+) + all-trans-4-Hydroxyretinoic acid ⇌ H(+) + dioxygen + retinoate + NADPH  (intracellular)
   Genes: CYP26A1 or CYP26C1 or LOC100010745 or LOC100010783 or LOC100010820 or LOC100013114 or LOC100013238 or CYP1A1 or LOC100029908 or LOC100018858 or LOC100018927 or LOC100023149 or LOC100023204 or LOC100023235 or LOC100026598 or LOC100026637
   KEGG R08392

12. R08390, EC 1.14.14.1
   H2O + NADP(+) + all-trans-18-Hydroxyretinoic acid ⇌ H(+) + dioxygen + retinoate + NADPH  (intracellular)
   Genes: CYP26A1 or CYP26C1 or LOC100010745 or LOC100010783 or LOC100010820 or LOC100013114 or LOC100013238 or CYP1A1 or LOC100023663 or LOC100018858 or LOC100018927 or LOC100023149 or LOC100023204 or LOC100023235 or LOC100026598 or LOC100026637
   KEGG R08390

13. R08391, EC 1.14.14.1
   H2O + NADP(+) + all-trans-5,6-Epoxyretinoic acid ⇌ H(+) + dioxygen + retinoate + NADPH  (intracellular)
   Genes: LOC100018858 or LOC100018927 or LOC100010745 or LOC100010783 or LOC100010820 or LOC100013114 or LOC100013238
   KEGG R08391

14. retinal:oxygen oxidoreductase, EC 1.2.3.11
   H2O + 9-cis-retinal + dioxygen ⇌ H(+) + hydrogen peroxide + 9-cis-Retinoic acid  (intracellular)
   Genes: AOX2 or AOX1 or LOC107648868 or AOX4
   KEGG R08384

15. retinal:NAD+ oxidoreductase, EC 1.2.1.36
   H2O + 9-cis-retinal + NAD(+) ⇌ H(+) + H(+) + NADH(2-) + 9-cis-Retinoic acid  (intracellular)
   Genes: ALDH1A2 or ALDH1A1 or ALDH1A6
   KEGG R08385

16. 9-cis-retinol:NAD+ oxidoreductase, EC 1.1.1.-, 1.1.1.1, 1.1.1.105, 1.1.1.315
   H(+) + NADH(2-) + 9-cis-retinal ⇌ 9-cis-retinol + NAD(+)  (intracellular)
   Genes: RDH11 or LOC100028379
   KEGG R08382

17. R02902, EC 2.4.1.17
   UDP + retinoyl glucuronide ⇌ retinoate + UDP-alpha-D-glucuronate(3-)  (intracellular)
   Genes: LOC100010818 or LOC100025642
   KEGG R02902

18. retinol: NADP+ oxidoreductase, EC 1.1.1.-, 1.1.1.105, 1.1.1.300
   H(+) + retinal + NADPH ⇌ all-trans-retinol + NADP(+)  (intracellular)
   Genes: RDH16 or RDH8 or RDH10 or LOC100026196 or RDH11 or LOC100028379 or DHRS3 or DHRS9 or DHRS4 or LOC100015779 or LOC100015820 or LOC100015858 or LOC100015889 or TRAK2 or LOC100618327
   KEGG R08379

19. Phosphatidylcholine:retinol-(cellular-retinol-binding-protein) O-acyltransferase, EC 2.3.1.135
   retinyl ester + 2-acylglycerophosphocholine ⇌ a 1,2-diacyl-sn-glycero-3-phosphocholine + all-trans-retinol  (intracellular)
   Genes: LRAT
   KEGG R04514, R08387

20. all-trans-13,14-dihydroretinol:acceptor 13,14-oxidoreductas, EC 1.3.99.23
   AH2 + all-trans-retinol ⇌ all-trans-13,14-dihydroretinol + an oxidized electron acceptor  (intracellular)
   Genes: LOC100030257 or LOC100030337
   KEGG R07163

21. Acyl-CoA:retinol O-acyltransferase, EC 2.3.1.76
   all-trans-retinol + acyl-CoA ⇌ CoA + retinyl ester  (intracellular)
   Genes: AWAT2 or DGAT1
   KEGG R02366

22. Palmitoyl-CoA:retinol O-acyltransferase, EC 2.3.1.76
   all-trans-retinol + palmitoyl-CoA ⇌ CoA + all-trans-retinyl palmitate  (intracellular)
   Genes: AWAT2 or DGAT1
   KEGG R02367

23. retinyl-palmitate palmitohydrolase, EC 3.1.1.-, 3.1.1.1, 3.1.1.13, 3.1.1.21, 3.1.1.3, 3.1.1.64
   H2O + all-trans-retinyl palmitate ⇌ H(+) + palmitate + all-trans-retinol  (intracellular)
   Genes: PNPLA4
   KEGG R02368